AGORA2 Shigella flexneri 2a str 2457T: Pyruvate metabolism
Organism: Shigella flexneri 2a str 2457T
23 reactions and 35 genes.

- Acetaldehyde + CoA + NAD+ ⇌ Acetyl-CoA + H+ + NADH in the cytosol. acetaldehyde dehydrogenase (acetylating) (EC 1.2.1.10), encoded by S_RS06920.
- Acetyl-CoA + Carboxybiotin-carboxyl-carrier protein → Holocarboxylase (biotin covalent bound to Lys residue of apoC) + Malonyl-CoA in the cytosol. Acetyl-CoA:carbon-dioxide ligase (ADP-forming) (EC 6.4.1.2), encoded by S_RS13290 and S_RS00920.
- Acetyl-CoA + CO2 + Reduced ferredoxin ⇌ CoA + Oxidized ferredoxin + H+ + Pyruvate in the cytosol. Pyruvate-flavodoxin oxidoreductase (EC 1.2.7.-) (EC 1.2.7.1), encoded by S_RS07615.
- D-lactate + NAD+ ⇌ H+ + NADH + Pyruvate in the cytosol. D-Lactate Dehydrogenase (EC 1.1.1.28), encoded by S_RS12365 or S_RS07660.
- CoA + Pyruvate → Acetyl-CoA + Formate in the cytosol. pyruvate formate lyase (EC 2.3.1.54), encoded by (S_RS19375 or S_RS17515 or S_RS05020 or S_RS27585 or S_RS04255) or (S_RS19370 or S_RS05015 or S_RS04260).
- Acetyl-CoA + phosphate ⇌ Acetyl phosphate + CoA in the cytosol. phosphotransacetylase (EC 2.3.1.8), encoded by S_RS13195.
- Acetate + ATP ⇌ Acetyl phosphate + ADP in the cytosol. acetate kinase (EC 2.7.2.1), encoded by S_RS17520 or S_RS13190.
- Acetyl phosphate + H2O → Acetate + H+ + phosphate in the cytosol. acylphosphatase (2) (EC 3.6.1.7), encoded by S_RS05400.
- H2O + Pyruvate + Ubiquinone-8 → Acetate + CO2 + Ubiquinol-8 in the cytosol. pyruvate oxidase (EC 1.2.2.2), encoded by S_RS04540.
- CO2 + NADH + Succinyl-CoA → 2-Oxoglutarate + CoA + NAD+ in the cytosol. 2-Oxogluterate synthase (EC 1.2.4.2, 1.8.1.4, 2.3.1.61), encoded by S_RS03080 or S_RS03075.
- D-Glyceraldehyde + H+ + NADH ⇌ Glycerol + NAD+ in the cytosol. alcohol dehydrogenase (glycerol) (EC 1.1.1.1), encoded by S_RS23435 or S_RS09900 or S_RS06920 or S_RS21570.
- H2O + (S)-lactaldehyde + NAD+ → 2 H+ + L-lactate + NADH in the cytosol. Lactaldehyde Dehydrogenase (EC 1.2.1.22), encoded by S_RS21575 or S_RS07745.
- 2 Ferricytochrome c + L-lactate → 2 Ferrocytochrome C + 2 H+ + Pyruvate in the cytosol. L-Lactate dehydrogenase, irreversible, encoded by S_RS21490.
- L-lactate + Ubiquinone-8 → Pyruvate + Ubiquinol-8 in the cytosol. L-Lactate dehydrogenase (ubiquinone) (EC 1.1.2.3), encoded by S_RS21490.
- L-lactate + Menaquinone 8 → Menaquinol 8 + Pyruvate in the cytosol. L-Lactate dehydrogenase (menaquinone) (EC 1.1.2.3), encoded by S_RS21490.
- L-malate + NADP+ → CO2 + NADPH + Pyruvate in the cytosol. Malic Enzyme (NADP) (EC 1.1.1.40), encoded by S_RS13930.
- H+ + Oxaloacetate + phosphate ⇌ CO2 + H2O + Phosphoenolpyruvate in the cytosol. phosphoenolpyruvate carboxylase, reversible (EC 4.1.1.31), encoded by S_RS19350.
- glycerone + Phosphoenolpyruvate → Dihydroxyacetone phosphate + Pyruvate in the cytosol. Dihydroxyacetone phosphotransferase (EC 2.7.1.121), encoded by S_RS06705 or S_RS06705 or S_RS06705 or S_RS06710 or S_RS06705 or S_RS06715.
- Dihydroxyacetone phosphate → methylglyoxal + phosphate in the cytosol. Methylglyoxal Synthase (EC 4.2.3.3), encoded by S_RS05370.
- Reduced glutathione + methylglyoxal → (R)-S-lactoylglutathionate(1-) in the cytosol. Lactoylglutathione Lyase (EC 4.4.1.5), encoded by S_RS09535.
- H2O + (R)-S-lactoylglutathionate(1-) → Reduced glutathione + H+ + D-lactate in the cytosol. Hydroxyacylglutathione Hydrolase (EC 3.1.2.6), encoded by S_RS01065.
- 2 Ferricytochrome c + D-lactate → 2 Ferrocytochrome C + 2 H+ + Pyruvate in the cytosol. D-Lactate dehydrogenase irreversible (EC 1.1.2.4, 1.1.2.5), encoded by S_RS12365 or S_RS07660.
- D-lactate + Ubiquinone-8 → Pyruvate + Ubiquinol-8 in the cytosol. D-lactate dehydrogenase (EC 1.1.2.4), encoded by S_RS07660 or S_RS12365.